# PRPP Biosynthesis (SMP0428762)

Organism: Alistipes indistinctus YIT 12060
Category: Metabolite Pathway / Metabolic
Propagated by homology from SMP0000926

## Description
The biosynthesis of phosphoribosyl pyrophosphate begins as a product of the pentose phosphate and D-ribose 5-phosphate interaction. When catalyzed with a phosphopentomutase, the product is a ribose 1-phosphate. Ribose 1-phosphate can interact spontaneously with ATP resulting in a release of hydrogen ion, ADP and a ribose 1,5-biphosphate. Ribose 1,5-biphosphate is then phosphorylated through a ribose 1,5-bisphosphokinase resulting in the release of ADP and phosphoribosyl pyrophosphate. Phosphoribosyl pyrophosphate will then participate in the purine nucleotides de novo biosynthesis pathway. Alternatively pentose phosphate and D-ribose 5-phosphate's interaction can be phosphorylated through an ATP driven ribose-phosphate diphosphokinase resulting in a release of a hydrogen ion, an AMP and a phosphoribosyl pyrophosphate which will again participate in the purine nucleotides de novo biosynthesis pathway.